A KEGG organism pathway
Organism: Actinoalloteichus sp. AHMU CJ021 (Prokaryotes > Bacteria > Actinomycetota > Actinoalloteichus)
Genes are placed on KEGG's reference pathway by orthology. The organism may not use every step.
Only part of this genome's gene assignments is listed here. (part 1 of 2)

Reaction sequence 1
1. 5-Phospho-alpha-D-ribose 1-diphosphate <=> 1-(5-Phospho-D-ribosyl)-ATP. 1-(5-Phospho-D-ribosyl)-ATP + Diphosphate <=> ATP + 5-Phospho-alpha-D-ribose 1-diphosphate (R01071, EC 2.4.2.17). Catalysed by ATP phosphoribosyltransferase: C1701_22505.
2. 1-(5-Phospho-D-ribosyl)-ATP <=> Phosphoribosyl-AMP. 1-(5-Phospho-D-ribosyl)-ATP + H2O <=> Phosphoribosyl-AMP + Diphosphate (R04035, EC 3.6.1.31). Catalysed by phosphoribosyl-ATP pyrophosphohydrolase: C1701_22500.
3. Phosphoribosyl-AMP <=> 5-(5-Phospho-D-ribosylaminoformimino)-1-(5-phosphoribosyl)-imidazole-4-carboxamide. Phosphoribosyl-AMP + H2O <=> 5-(5-Phospho-D-ribosylaminoformimino)-1-(5-phosphoribosyl)-imidazole-4-carboxamide (R04037, EC 3.5.4.19). Catalysed by phosphoribosyl-AMP cyclohydrolase: C1701_20345.
4. 5-(5-Phospho-D-ribosylaminoformimino)-1-(5-phosphoribosyl)-imidazole-4-carboxamide <=> N-(5'-Phospho-D-1'-ribulosylformimino)-5-amino-1-(5''-phospho-D-ribosyl)-4-imidazolecarboxamide (R04640, EC 5.3.1.16). Catalysed by phosphoribosyl isomerase A: C1701_20320.
5. N-(5'-Phospho-D-1'-ribulosylformimino)-5-amino-1-(5''-phospho-D-ribosyl)-4-imidazolecarboxamide <=> D-erythro-1-(Imidazol-4-yl)glycerol 3-phosphate. N-(5'-Phospho-D-1'-ribulosylformimino)-5-amino-1-(5''-phospho-D-ribosyl)-4-imidazolecarboxamide + L-Glutamine <=> D-erythro-1-(Imidazol-4-yl)glycerol 3-phosphate + 1-(5'-Phosphoribosyl)-5-amino-4-imidazolecarboxamide + L-Glutamate (R04558, EC 4.3.2.10). Catalysed by imidazole glycerol-phosphate synthase subunit HisF: C1701_20335; imidazole glycerol-phosphate synthase subunit HisH: C1701_20310.
6. D-erythro-1-(Imidazol-4-yl)glycerol 3-phosphate <=> 3-(Imidazol-4-yl)-2-oxopropyl phosphate. D-erythro-1-(Imidazol-4-yl)glycerol 3-phosphate <=> 3-(Imidazol-4-yl)-2-oxopropyl phosphate + H2O (R03457, EC 4.2.1.19). Catalysed by imidazoleglycerol-phosphate dehydratase: C1701_20280.
7. 3-(Imidazol-4-yl)-2-oxopropyl phosphate <=> L-Histidinol phosphate. L-Histidinol phosphate + 2-Oxoglutarate <=> 3-(Imidazol-4-yl)-2-oxopropyl phosphate + L-Glutamate (R03243, EC 2.6.1.9). Catalysed by histidinol-phosphate aminotransferase: hisC (C1701_10055), C1701_20275.
8. L-Histidinol phosphate <=> L-Histidinol. L-Histidinol phosphate + H2O <=> L-Histidinol + Orthophosphate (R03013, EC 3.1.3.15). Catalysed by histidinol-phosphatase: hisN (C1701_14520).
9. L-Histidinol <=> L-Histidinal. L-Histidinol + NAD+ <=> L-Histidinal + NADH + H+ (R03012, EC 1.1.1.23). Catalysed by histidinol dehydrogenase: hisD (C1701_20270).
10. L-Histidinal <=> L-Histidine. L-Histidinal + H2O + NAD+ <=> L-Histidine + NADH + H+ (R01163, EC 1.1.1.23). Catalysed by histidinol dehydrogenase: hisD.

Reaction sequence 2
1. Acetyl-CoA + Oxaloacetate <=> Citrate. Citrate + CoA <=> Acetyl-CoA + H2O + Oxaloacetate (R00351, EC 2.3.3.1, 2.3.3.5). Catalysed by citrate synthase: C1701_08660, C1701_20990, C1701_20995; 2-methylcitrate synthase: C1701_00835.
2. Citrate <=> cis-Aconitate. Citrate <=> cis-Aconitate + H2O (R01325, EC 4.2.1.3). Catalysed by aconitate hydratase: acnA (C1701_22065).
3. cis-Aconitate <=> Isocitrate. Isocitrate <=> cis-Aconitate + H2O (R01900, EC 4.2.1.3). Catalysed by aconitate hydratase: acnA.
4. Isocitrate <=> Glyoxylate. Isocitrate <=> Succinate + Glyoxylate (R00479, EC 4.1.3.1). Catalysed by isocitrate/methylisocitrate lyase: C1701_01430.
5. Acetyl-CoA + Glyoxylate <=> (S)-Malate. (S)-Malate + CoA <=> Acetyl-CoA + H2O + Glyoxylate (R00472, EC 2.3.3.9). Catalysed by malate synthase: C1701_01425.
6. (S)-Malate <=> Oxaloacetate. (S)-Malate + NAD+ <=> Oxaloacetate + NADH + H+ (R00342, EC 1.1.1.37). Catalysed by malate dehydrogenase: mdh (C1701_13925).

Reaction sequence 3 (genes listed for only part of it)
1. L-4-Hydroxyphenylglycine + L-Arginine + L-Serine <=> Nocardicin G. 5 ATP + 3 L-4-Hydroxyphenylglycine + L-Arginine + L-Serine + H2O <=> 5 AMP + 5 Diphosphate + Nocardicin G + L-4-Hydroxyphenylglycyl-L-arginine (R10880). Catalysed by MbtH protein: C1701_02825, C1701_15545, C1701_23425, C1701_26585; nocardicin nonribosomal peptide synthetase NocA: C1701_23405; nocardicin nonribosomal peptide synthetase NocB: C1701_23400.
2. Nocardicin G <=> Isonocardicin C. S-Adenosyl-L-methionine + Nocardicin G <=> 5'-Methylthioadenosine + Isonocardicin C (R10881, EC 2.5.1.38). Catalysed by isonocardicin synthase: C1701_23395.
3. Isonocardicin C <=> Nocardicin C (R10883, EC 5.1.1.14). Catalysed by nocardicin-A epimerase: C1701_23430.
4. Nocardicin C <=> Nocardicin A. Nocardicin C + 4 Reduced ferredoxin + 4 H+ + 2 Oxygen <=> Nocardicin A + 4 Oxidized ferredoxin + 3 H2O (R10882, EC 1.14.15.43). Catalysed by nocardicin C N-oxygenase: C1701_23435.
5. From the product of step 1: Nocardicin G => Nocardicin E. Reaction R10903.
6. Nocardicin E <=> Isonocardicin A. S-Adenosyl-L-methionine + Nocardicin E <=> 5'-Methylthioadenosine + Isonocardicin A (R03072, EC 2.5.1.38). Catalysed by isonocardicin synthase: C1701_23395.
7. Isonocardicin A <=> Nocardicin A (R03073, EC 5.1.1.14). Catalysed by nocardicin-A epimerase: C1701_23430.

Reaction sequence 4 (genes listed for only part of it)
1. Ammonia <=> L-Glutamine. ATP + L-Glutamate + Ammonia <=> ADP + Orthophosphate + L-Glutamine (R00253, EC 6.3.1.2). Catalysed by glutamine synthetase: glnA (C1701_05720), C1701_05770.
2. L-Glutamine <=> Carbamoyl phosphate. 2 ATP + L-Glutamine + HCO3- + H2O <=> 2 ADP + Orthophosphate + L-Glutamate + Carbamoyl phosphate (R00575, EC 6.3.5.5). Catalysed by carbamoyl-phosphate synthase large subunit: carB (C1701_03285), carB (C1701_25100); carbamoyl-phosphate synthase small subunit: C1701_03290.
3. Carbamoyl phosphate <=> L-Citrulline. Carbamoyl phosphate + L-Ornithine <=> Orthophosphate + L-Citrulline (R01398, EC 2.1.3.3). Catalysed by ornithine carbamoyltransferase: argF (C1701_04050).
4. L-Citrulline <=> N-(L-Arginino)succinate. ATP + L-Citrulline + L-Aspartate <=> AMP + Diphosphate + N-(L-Arginino)succinate (R01954, EC 6.3.4.5). Catalysed by argininosuccinate synthase: C1701_04040.
5. N-(L-Arginino)succinate <=> L-Arginine. N-(L-Arginino)succinate <=> Fumarate + L-Arginine (R01086, EC 4.3.2.1). Catalysed by argininosuccinate lyase: argH (C1701_04035), C1701_17220.
6. L-Arginine <=> CO2 + Ammonia. Reaction R13308.

Reaction sequence 5 (genes listed for only part of it)
1. L-Valine <=> 3-Methyl-2-oxobutanoic acid. L-Valine + 2-Oxoglutarate <=> 3-Methyl-2-oxobutanoic acid + L-Glutamate (R01214, EC 2.6.1.42). Catalysed by branched-chain amino acid aminotransferase: C1701_05645, C1701_15540, C1701_26625.
2. 3-Methyl-2-oxobutanoic acid <=> 2-Dehydropantoate. 5,10-Methylenetetrahydrofolate + 3-Methyl-2-oxobutanoic acid + H2O <=> Tetrahydrofolate + 2-Dehydropantoate (R01226, EC 2.1.2.11). Catalysed by 3-methyl-2-oxobutanoate hydroxymethyltransferase: panB (C1701_05790).
3. 2-Dehydropantoate <=> (R)-Pantoate. Reaction R02472.
4. New starting compound: L-Aspartate <=> beta-Alanine. L-Aspartate <=> beta-Alanine + CO2 (R00489, EC 4.1.1.11, 4.1.1.15). Catalysed by aspartate 1-decarboxylase: C1701_09425, C1701_17210; glutamate decarboxylase: C1701_21730.
5. (R)-Pantoate + beta-Alanine <=> Pantothenate. ATP + (R)-Pantoate + beta-Alanine <=> AMP + Diphosphate + Pantothenate (R02473, EC 6.3.2.1). Catalysed by pantoate--beta-alanine ligase: C1701_09430.

Reaction sequence 6
1. D-Glucose 1-phosphate <=> dTDP-glucose. dTTP + D-Glucose 1-phosphate <=> Diphosphate + dTDP-glucose (R02328, EC 2.7.7.24). Catalysed by glucose-1-phosphate thymidylyltransferase: rfbA (C1701_13110).
2. dTDP-glucose <=> dTDP-4-oxo-6-deoxy-D-glucose. dTDP-glucose <=> dTDP-4-oxo-6-deoxy-D-glucose + H2O (R06513, EC 4.2.1.46). Catalysed by dTDP-glucose 4,6-dehydratase: rfbB (C1701_14580).
3. dTDP-4-oxo-6-deoxy-D-glucose <=> dTDP-4-dehydro-beta-L-rhamnose (R06514, EC 5.1.3.13). Catalysed by dTDP-4-dehydrorhamnose 3,5-epimerase: C1701_12435.
4. dTDP-4-dehydro-beta-L-rhamnose <=> dTDP-L-rhamnose. dTDP-L-rhamnose + NADP+ <=> dTDP-4-dehydro-beta-L-rhamnose + NADPH + H+ (R02777, EC 1.1.1.133). Catalysed by dTDP-4-dehydrorhamnose reductase: rfbD (C1701_14585).

Reaction sequence 7 (genes listed for only part of it)
1. 3-Methyl-2-oxobutanoic acid + Acetyl-CoA <=> alpha-Isopropylmalate. alpha-Isopropylmalate + CoA <=> Acetyl-CoA + 3-Methyl-2-oxobutanoic acid + H2O (R01213, EC 2.3.3.13). Catalysed by 2-isopropylmalate synthase: C1701_06445, leuA (C1701_09890).
2. alpha-Isopropylmalate <=> (2R,3S)-3-Isopropylmalate. alpha-Isopropylmalate <=> 2-Isopropylmaleate + H2O (R03968, EC 4.2.1.33). Catalysed by 3-isopropylmalate/(R)-2-methylmalate dehydratase large subunit: leuC (C1701_06395); 3-isopropylmalate/(R)-2-methylmalate dehydratase small subunit: leuD (C1701_06390). Then: (2R,3S)-3-Isopropylmalate <=> 2-Isopropylmaleate + H2O (R04001, EC 4.2.1.33). Catalysed by 3-isopropylmalate/(R)-2-methylmalate dehydratase large subunit: leuC; 3-isopropylmalate/(R)-2-methylmalate dehydratase small subunit: leuD.
3. (2R,3S)-3-Isopropylmalate => 4-Methyl-2-oxopentanoate. Reaction R04426 then R01652.

Reaction sequence 8 (genes listed for only part of it)
1. L-Aspartate <=> 4-Phospho-L-aspartate. ATP + L-Aspartate <=> ADP + 4-Phospho-L-aspartate (R00480, EC 2.7.2.4). Catalysed by aspartate kinase: C1701_09870.
2. 4-Phospho-L-aspartate <=> L-Aspartate 4-semialdehyde. L-Aspartate 4-semialdehyde + Orthophosphate + NADP+ <=> 4-Phospho-L-aspartate + NADPH + H+ (R02291, EC 1.2.1.11). Catalysed by aspartate-semialdehyde dehydrogenase: C1701_09865.
3. L-Aspartate 4-semialdehyde <=> L-Homoserine. L-Homoserine + NAD+ <=> L-Aspartate 4-semialdehyde + NADH + H+ (R01773, EC 1.1.1.3). Catalysed by homoserine dehydrogenase: C1701_17580. Alternatively: L-Homoserine + NADP+ <=> L-Aspartate 4-semialdehyde + NADPH + H+ (R01775, EC 1.1.1.3). Catalysed by homoserine dehydrogenase: C1701_17580.
4. L-Homoserine <=> O-Phospho-L-homoserine. ATP + L-Homoserine <=> ADP + O-Phospho-L-homoserine (R01771, EC 2.7.1.39). Catalysed by homoserine kinase: C1701_17590.
5. O-Phospho-L-homoserine <=> L-Threonine. Reaction R01466.

Reaction sequence 9 (genes listed for only part of it)
1. L-Glutamyl-tRNA(Glu) <=> (S)-4-Amino-5-oxopentanoate. Reaction R04109.
2. (S)-4-Amino-5-oxopentanoate <=> 5-Aminolevulinate. 5-Aminolevulinate <=> (S)-4-Amino-5-oxopentanoate (R02272, EC 5.4.3.8). Catalysed by glutamate-1-semialdehyde 2,1-aminomutase: C1701_12495, hemL (C1701_12840).
3. 5-Aminolevulinate <=> Porphobilinogen. Reaction R00036.
4. Porphobilinogen <=> Hydroxymethylbilane. Reaction R00084.
5. Hydroxymethylbilane <=> Uroporphyrinogen III. Hydroxymethylbilane <=> Uroporphyrinogen III + H2O (R03165, EC 4.2.1.75). Catalysed by uroporphyrinogen-III synthase: C1701_18055; uroporphyrinogen III methyltransferase / synthase: C1701_12815.
6. Uroporphyrinogen III <=> Precorrin 2. 2 S-Adenosyl-L-methionine + Uroporphyrinogen III <=> 2 S-Adenosyl-L-homocysteine + Precorrin 2 (R03194, EC 2.1.1.107). Catalysed by uroporphyrin-III C-methyltransferase / precorrin-2 dehydrogenase / sirohydrochlorin ferrochelatase: cobA (C1701_19620); uroporphyrinogen III methyltransferase / synthase: C1701_12815.
7. Precorrin 2 <=> Sirohydrochlorin. Precorrin 2 + NAD+ <=> Sirohydrochlorin + NADH + H+ (R03947, EC 1.3.1.76). Catalysed by uroporphyrin-III C-methyltransferase / precorrin-2 dehydrogenase / sirohydrochlorin ferrochelatase: cobA.
8. Sirohydrochlorin <=> Siroheme. Siroheme + 2 H+ <=> Fe2+ + Sirohydrochlorin (R02864, EC 4.99.1.4). Catalysed by uroporphyrin-III C-methyltransferase / precorrin-2 dehydrogenase / sirohydrochlorin ferrochelatase: cobA.

Reaction sequence 10 (genes listed for only part of it)
1. L-Glutamate + L-Cysteine => gamma-L-Glutamyl-L-cysteine. ATP + L-Glutamate + L-Cysteine <=> ADP + Orthophosphate + gamma-L-Glutamyl-L-cysteine (R00894, EC 6.3.2.2). Catalysed by glutamate---cysteine ligase: C1701_22025.
2. New starting compound: L-Histidine => Hercynine. L-Histidine + 3 S-Adenosyl-L-methionine + H+ <=> Hercynine + 3 S-Adenosyl-L-homocysteine (R01169, EC 2.1.1.44). Catalysed by L-histidine Nalpha-methyltransferase: egtD (C1701_22040).
3. gamma-L-Glutamyl-L-cysteine + Hercynine => gamma-L-Glutamyl-S-(hercyn-2-yl)-L-cysteine S-oxide. Hercynine + gamma-L-Glutamyl-L-cysteine + Oxygen <=> gamma-L-Glutamyl-S-(hercyn-2-yl)-L-cysteine S-oxide + H2O (R11013, EC 1.14.99.50). Catalysed by gamma-glutamyl hercynylcysteine S-oxide synthase: C1701_22030.
4. gamma-L-Glutamyl-S-(hercyn-2-yl)-L-cysteine S-oxide => S-(Hercyn-2-yl)-L-cysteine S-oxide. gamma-L-Glutamyl-S-(hercyn-2-yl)-L-cysteine S-oxide + H2O <=> S-(Hercyn-2-yl)-L-cysteine S-oxide + L-Glutamate (R11021, EC 3.5.1.118). Catalysed by gamma-glutamyl hercynylcysteine S-oxide hydrolase: egtC (C1701_22035).
5. S-(Hercyn-2-yl)-L-cysteine S-oxide => Ergothioneine. Reaction R11023.

Reaction sequence 11 (genes listed for only part of it)
1. Malonyl-CoA <=> 6-Methylsalicylate. Reaction R07253.
2. 6-Methylsalicylate <=> 6-Methylsalicylyl-CoA. ATP + 6-Methylsalicylate + CoA <=> AMP + Diphosphate + 6-Methylsalicylyl-CoA (R11370, EC 6.2.1.-). Catalysed by CoA ligase: C1701_26455.
3. 6-Methylsalicylyl-CoA <=> 3,6-Dimethylsalicylyl-CoA. S-Adenosyl-L-methionine + 6-Methylsalicylyl-CoA <=> S-Adenosyl-L-homocysteine + 3,6-Dimethylsalicylyl-CoA (R11371, EC 2.1.1.-). Catalysed by methyltransferase: C1701_26445.

Reaction sequence 12 (genes listed for only part of it)
1. Lycopene <=> gamma-Carotene (R05341, EC 5.5.1.19). Catalysed by lycopene beta-cyclase: C1701_22345.
2. gamma-Carotene <=> beta-Carotene (R03824, EC 5.5.1.19). Catalysed by lycopene beta-cyclase: C1701_22345.
3. beta-Carotene <=> beta-Cryptoxanthin. Reaction R07558.
4. beta-Cryptoxanthin <=> Zeaxanthin. Reaction R07559.

Further reactions
Malonyl-CoA <=> 3,5,7,9,11,13,15-Heptaoxo-hexadecanoyl-[acp]. 8 Malonyl-CoA + Acyl-carrier protein <=> 3,5,7,9,11,13,15-Heptaoxo-hexadecanoyl-[acp] + 8 CO2 + 8 CoA (R09258, EC 2.3.1.-). Catalysed by minimal PKS ketosynthase (KS/KS alpha): C1701_02400; minimal PKS chain-length factor (CLF/KS beta): C1701_02395.
3,5,7,9,11,13,15-Heptaoxo-hexadecanoyl-[acp] <=> 7,9,12-Octaketide intermediate 1 (R09259). Catalysed by minimal PKS ketosynthase (KS/KS alpha): C1701_02400; minimal PKS chain-length factor (CLF/KS beta): C1701_02395.
Malonamoyl-[acyl-carrier protein] + Malonyl-CoA <=> 18-Carbamoyl-3,5,7,9,11,13,15,17-octaoxooctadecanoyl-[acp]. Malonamoyl-[acyl-carrier protein] + 8 Malonyl-CoA <=> 18-Carbamoyl-3,5,7,9,11,13,15,17-octaoxooctadecanoyl-[acp] + 8 CO2 + 8 CoA (R11516, EC 2.3.1.260). Catalysed by minimal PKS ketosynthase (KS/KS alpha): C1701_02400; minimal PKS chain-length factor (CLF/KS beta): C1701_02395.
Malonyl-CoA <=> 3,5,7,9,11,13,15,17,19-Nonaoxo-eicosanoyl-[acp]. 10 Malonyl-CoA + Acyl-carrier protein <=> 3,5,7,9,11,13,15,17,19-Nonaoxo-eicosanoyl-[acp] + 10 CO2 + 10 CoA (R06643, EC 2.3.1.235, 2.3.1.-). Catalysed by minimal PKS ketosynthase (KS/KS alpha): C1701_02400; minimal PKS chain-length factor (CLF/KS beta): C1701_02395.
OPC8-CoA <=> trans-2-Enoyl-OPC8-CoA. OPC8-CoA + FAD <=> trans-2-Enoyl-OPC8-CoA + FADH2 (R07888, EC 1.3.3.6). Catalysed by acyl-CoA oxidase: C1701_23475.
OPC6-CoA <=> trans-2-Enoyl-OPC6-CoA. OPC6-CoA + FAD <=> trans-2-Enoyl-OPC6-CoA + FADH2 (R07892, EC 1.3.3.6). Catalysed by acyl-CoA oxidase: C1701_23475.
OPC4-CoA <=> trans-2-Enoyl-OPC4-CoA. OPC4-CoA + FAD <=> trans-2-Enoyl-OPC4-CoA + FADH2 (R07896, EC 1.3.3.6). Catalysed by acyl-CoA oxidase: C1701_23475.
Geranylgeranyl diphosphate <=> Prephytoene diphosphate. 2 Geranylgeranyl diphosphate <=> Diphosphate + Prephytoene diphosphate (R02065, EC 2.5.1.32). Catalysed by 15-cis-phytoene synthase: C1701_18160, C1701_24095.
Prephytoene diphosphate <=> 15-cis-Phytoene. Prephytoene diphosphate <=> Diphosphate + 15-cis-Phytoene (R04218, EC 2.5.1.32). Catalysed by 15-cis-phytoene synthase: C1701_18160, C1701_24095.
Acetyl-CoA <=> Acetoacetyl-CoA. 2 Acetyl-CoA <=> CoA + Acetoacetyl-CoA (R00238, EC 2.3.1.9). Catalysed by acetyl-CoA C-acetyltransferase: C1701_01320, C1701_07900, C1701_16460, C1701_17845.
(1R,10aS)-1,4,10,10a-Tetrahydrophenazine-1-carboxylate <=> (10aS)-10,10a-Dihydrophenazine-1-carboxylate. (1R,10aS)-1,4,10,10a-Tetrahydrophenazine-1-carboxylate + Oxygen <=> (10aS)-10,10a-Dihydrophenazine-1-carboxylate + Hydrogen peroxide (R11491, EC 1.10.3.16). Catalysed by dihydrophenazinedicarboxylate synthase: pdxH (C1701_23220).
Chorismate <=> Isochorismate (R01717, EC 5.4.4.2). Catalysed by isochorismate synthase: C1701_20640.
Isochorismate <=> 2-Succinyl-5-enolpyruvyl-6-hydroxy-3-cyclohexene-1-carboxylate. Isochorismate + 2-Oxoglutarate <=> 2-Succinyl-5-enolpyruvyl-6-hydroxy-3-cyclohexene-1-carboxylate + CO2 (R08165, EC 2.2.1.9). Catalysed by 2-succinyl-5-enolpyruvyl-6-hydroxy-3-cyclohexene-1-carboxylate synthase: menD (C1701_12935).
2-Succinylbenzoate <=> 2-Succinylbenzoyl-CoA. ATP + 2-Succinylbenzoate + CoA <=> AMP + Diphosphate + 2-Succinylbenzoyl-CoA (R04030, EC 6.2.1.26). Catalysed by o-succinylbenzoate---CoA ligase: C1701_12925.
2-Succinylbenzoyl-CoA <=> 1,4-Dihydroxy-2-naphthoyl-CoA. 2-Succinylbenzoyl-CoA <=> 1,4-Dihydroxy-2-naphthoyl-CoA + H2O (R07263, EC 4.1.3.36). Catalysed by naphthoate synthase: C1701_12930.
Pyruvate <=> (S)-2-Acetolactate. (S)-2-Acetolactate + CO2 <=> 2 Pyruvate (R00226, EC 2.2.1.6). Catalysed by acetolactate synthase I/II/III large subunit: C1701_06485; acetolactate synthase I/III small subunit: C1701_06480.
2-Oxobutanoate <=> (S)-2-Aceto-2-hydroxybutanoate. Pyruvate + 2-Oxobutanoate <=> (S)-2-Aceto-2-hydroxybutanoate + CO2 (R08648, EC 2.2.1.6). Catalysed by acetolactate synthase I/II/III large subunit: C1701_06485; acetolactate synthase I/III small subunit: C1701_06480.
(S)-3-Methyl-2-oxopentanoic acid <=> L-Isoleucine. L-Isoleucine + 2-Oxoglutarate <=> (S)-3-Methyl-2-oxopentanoic acid + L-Glutamate (R02199, EC 2.6.1.42). Catalysed by branched-chain amino acid aminotransferase: C1701_05645, C1701_15540, C1701_26625.
L-Glutamate <=> L-Glutamyl-tRNA(Glu). tRNA(Glu) + L-Glutamate + ATP <=> L-Glutamyl-tRNA(Glu) + Diphosphate + AMP (R05578, EC 6.1.1.17). Catalysed by glutamyl-tRNA synthetase: C1701_06430.
Protoporphyrinogen IX <=> Protoporphyrin. Protoporphyrinogen IX + 3 Oxygen <=> Protoporphyrin + 3 Hydrogen peroxide (R03222, EC 1.3.3.4). Catalysed by protoporphyrinogen/coproporphyrinogen III oxidase: hemG (C1701_04725).
Glycolate + Oxygen <=> Glyoxylate + Hydrogen peroxide (R00475, EC 1.1.3.15). Catalysed by glycolate dehydrogenase FAD-linked subunit: C1701_11890.
Hydrogen peroxide <=> Oxygen. 2 Hydrogen peroxide <=> Oxygen + 2 H2O (R00009, EC 1.11.1.6). Catalysed by catalase: C1701_09850, katE (C1701_20785).
Glycine <=> L-Serine. 5,10-Methylenetetrahydrofolate + Glycine + H2O <=> Tetrahydrofolate + L-Serine (R00945, EC 2.1.2.1). Catalysed by glycine hydroxymethyltransferase: glyA (C1701_03345), C1701_17630.
Glycine <=> Ammonia. Glycine + Tetrahydrofolate + NAD+ <=> 5,10-Methylenetetrahydrofolate + Ammonia + CO2 + NADH + H+ (R01221, EC 1.4.1.27). Catalysed by glycine cleavage system P protein (glycine dehydrogenase): gcvP (C1701_21990); dihydrolipoyl dehydrogenase: lpdA (C1701_05675), lpdA (C1701_20445); glycine cleavage system T protein (aminomethyltransferase): gcvT (C1701_05655); glycine cleavage system H protein: gcvH (C1701_21965).
GTP <=> 2,5-Diamino-6-(5-phospho-D-ribosylamino)pyrimidin-4(3H)-one. GTP + 4 H2O <=> Formate + 2,5-Diamino-6-(5-phospho-D-ribosylamino)pyrimidin-4(3H)-one + 2 Orthophosphate (R00425, EC 3.5.4.25). Catalysed by 3,4-dihydroxy 2-butanone 4-phosphate synthase / GTP cyclohydrolase II: C1701_03200.
2,5-Diamino-6-(5-phospho-D-ribosylamino)pyrimidin-4(3H)-one <=> 5-Amino-6-(5'-phosphoribosylamino)uracil. 2,5-Diamino-6-(5-phospho-D-ribosylamino)pyrimidin-4(3H)-one + H2O <=> 5-Amino-6-(5'-phosphoribosylamino)uracil + Ammonia (R03459, EC 3.5.4.26). Catalysed by diaminohydroxyphosphoribosylaminopyrimidine deaminase / 5-amino-6-(5-phosphoribosylamino)uracil reductase: C1701_13875.
5-Amino-6-(5'-phosphoribosylamino)uracil <=> 5-Amino-6-(5'-phospho-D-ribitylamino)uracil. 5-Amino-6-(5'-phospho-D-ribitylamino)uracil + NADP+ <=> 5-Amino-6-(5'-phosphoribosylamino)uracil + NADPH + H+ (R03458, EC 1.1.1.193). Catalysed by diaminohydroxyphosphoribosylaminopyrimidine deaminase / 5-amino-6-(5-phosphoribosylamino)uracil reductase: C1701_13875.
D-Ribulose 5-phosphate <=> L-3,4-Dihydroxybutan-2-one 4-phosphate. D-Ribulose 5-phosphate <=> L-3,4-Dihydroxybutan-2-one 4-phosphate + Formate (R07281, EC 4.1.99.12). Catalysed by 3,4-dihydroxy 2-butanone 4-phosphate synthase / GTP cyclohydrolase II: C1701_03200.
Riboflavin <=> FMN. ATP + Riboflavin <=> ADP + FMN (R00549, EC 2.7.1.26). Catalysed by riboflavin kinase / FMN adenylyltransferase: C1701_19800.
FMN <=> FAD. ATP + FMN <=> Diphosphate + FAD (R00161, EC 2.7.7.2). Catalysed by riboflavin kinase / FMN adenylyltransferase: C1701_19800.
D-Fructose 6-phosphate <=> D-Mannose 6-phosphate. D-Mannose 6-phosphate <=> D-Fructose 6-phosphate (R00772, EC 5.3.1.8). Catalysed by mannose-6-phosphate isomerase: manA (C1701_14720).
D-Glyceraldehyde 3-phosphate + Pyruvate <=> 1-Deoxy-D-xylulose 5-phosphate. Pyruvate + D-Glyceraldehyde 3-phosphate <=> 1-Deoxy-D-xylulose 5-phosphate + CO2 (R05636, EC 2.2.1.7). Catalysed by 1-deoxy-D-xylulose-5-phosphate synthase: dxs (C1701_04775).
4-(Cytidine 5'-diphospho)-2-C-methyl-D-erythritol <=> 2-Phospho-4-(cytidine 5'-diphospho)-2-C-methyl-D-erythritol. 4-(Cytidine 5'-diphospho)-2-C-methyl-D-erythritol + ATP <=> 2-Phospho-4-(cytidine 5'-diphospho)-2-C-methyl-D-erythritol + ADP (R05634, EC 2.7.1.148). Catalysed by 4-diphosphocytidyl-2-C-methyl-D-erythritol kinase: C1701_08185.
2-Phospho-4-(cytidine 5'-diphospho)-2-C-methyl-D-erythritol <=> 2-C-Methyl-D-erythritol 2,4-cyclodiphosphate. 2-Phospho-4-(cytidine 5'-diphospho)-2-C-methyl-D-erythritol <=> 2-C-Methyl-D-erythritol 2,4-cyclodiphosphate + CMP (R05637, EC 4.6.1.12). Catalysed by 2-C-methyl-D-erythritol 2,4-cyclodiphosphate synthase: C1701_09320.
Indoleglycerol phosphate <=> Indole. Indoleglycerol phosphate <=> Indole + D-Glyceraldehyde 3-phosphate (R02340, EC 4.2.1.20). Catalysed by tryptophan synthase beta chain: trpB (C1701_20365).
L-Methionine <=> S-Adenosyl-L-methionine. Orthophosphate + Diphosphate + S-Adenosyl-L-methionine <=> ATP + L-Methionine + H2O (R00177, EC 2.5.1.6). Catalysed by S-adenosylmethionine synthetase: C1701_03250.
Phosphoenolpyruvate + D-Erythrose 4-phosphate <=> 2-Dehydro-3-deoxy-D-arabino-heptonate 7-phosphate. Phosphoenolpyruvate + D-Erythrose 4-phosphate + H2O <=> 2-Dehydro-3-deoxy-D-arabino-heptonate 7-phosphate + Orthophosphate (R01826, EC 2.5.1.54). Catalysed by 3-deoxy-7-phosphoheptulonate synthase: C1701_00710, C1701_05430, C1701_18730.
3-Dehydroquinate <=> 3-Dehydroshikimate. 3-Dehydroquinate <=> 3-Dehydroshikimate + H2O (R03084, EC 4.2.1.10). Catalysed by 3-dehydroquinate dehydratase II: aroQ (C1701_03370).
Shikimate 3-phosphate <=> 5-O-(1-Carboxyvinyl)-3-phosphoshikimate. Phosphoenolpyruvate + Shikimate 3-phosphate <=> Orthophosphate + 5-O-(1-Carboxyvinyl)-3-phosphoshikimate (R03460, EC 2.5.1.19). Catalysed by 3-phosphoshikimate 1-carboxyvinyltransferase: aroA (C1701_14830).
Phosphoenolpyruvate <=> 3-Phosphonopyruvate (R00661, EC 5.4.2.9). Catalysed by phosphoenolpyruvate phosphomutase: aepX (C1701_23200).
Chorismate <=> Anthranilate. Chorismate + Ammonia <=> Anthranilate + Pyruvate + H2O (R00985, EC 4.1.3.27). Catalysed by anthranilate synthase component I: C1701_20350.
Chorismate <=> Anthranilate. Chorismate + L-Glutamine <=> Anthranilate + Pyruvate + L-Glutamate (R00986, EC 4.1.3.27). Catalysed by anthranilate synthase component I: C1701_20350.
Anthranilate <=> N-(5-Phospho-D-ribosyl)anthranilate. N-(5-Phospho-D-ribosyl)anthranilate + Diphosphate <=> Anthranilate + 5-Phospho-alpha-D-ribose 1-diphosphate (R01073, EC 2.4.2.18). Catalysed by anthranilate phosphoribosyltransferase: trpD (C1701_05555).
N-(5-Phospho-D-ribosyl)anthranilate <=> 1-(2-Carboxyphenylamino)-1-deoxy-D-ribulose 5-phosphate (R03509, EC 5.3.1.24). Catalysed by phosphoribosyl isomerase A: C1701_20320.
Indoleglycerol phosphate <=> L-Tryptophan. L-Serine + Indoleglycerol phosphate <=> L-Tryptophan + D-Glyceraldehyde 3-phosphate + H2O (R02722, EC 4.2.1.20). Catalysed by tryptophan synthase beta chain: trpB.
delta-Carotene <=> alpha-Carotene (R06962, EC 5.5.1.19). Catalysed by lycopene beta-cyclase: C1701_22345.
Phenylpyruvate <=> L-Phenylalanine. L-Phenylalanine + 2-Oxoglutarate <=> Phenylpyruvate + L-Glutamate (R00694, EC 2.6.1.1, 2.6.1.9). Catalysed by aspartate aminotransferase: C1701_13165; histidinol-phosphate aminotransferase: hisC, C1701_20275.
(S)-beta-Tyrosyl-[pcp] <=> 3-(4-Hydroxyphenyl)-3-oxopropanoyl-[pcp] (R11369). Catalysed by PLP-dependent transaminase: C1701_26415.
O-Acetyl-L-serine + Hydrogen sulfide <=> L-Cysteine. O-Acetyl-L-serine + Hydrogen sulfide <=> L-Cysteine + Acetate (R00897, EC 2.5.1.47). Catalysed by cysteine synthase: C1701_20800.

The pathway described above: Biosynthesis of secondary metabolites - Actinoalloteichus sp. AHMU CJ021
KEGG pathway acta01110
Class: Pathway map
